A KEGG organism pathway
Organism: Coregonus clupeaformis (lake whitefish) (Eukaryotes > Animals > Fishes > other Teleostei) (part 6 of 13)
Derived from the reference map by orthology, which does not show that the pathway is active here.

## Reaction sequence 88
8. 3alpha,7alpha-Dihydroxy-5beta-24-oxocholestanoyl-CoA <=> Chenodeoxycholoyl-CoA. Propanoyl-CoA + Chenodeoxycholoyl-CoA <=> CoA + 3alpha,7alpha-Dihydroxy-5beta-24-oxocholestanoyl-CoA (R04811, EC 2.3.1.176). Catalysed by sterol carrier protein 2: scp2a.

## Reaction sequence 89 (genes listed for only part of it)
1. [Protein]-L-serine + UDP-N-acetyl-D-galactosamine <=> Tn antigen. UDP-N-acetyl-D-galactosamine + [Protein]-L-serine <=> UDP + Tn antigen (R05907, EC 2.4.1.41). Catalysed by polypeptide N-acetylgalactosaminyltransferase: 121551715.
2. Tn antigen <=> Thomsen-Friedenreich antigen. UDP-D-galactose + Tn antigen <=> UDP + Thomsen-Friedenreich antigen (R05908, EC 2.4.1.122). Catalysed by glycoprotein-N-acetylgalactosamine 3-beta-galactosyltransferase: c1galt1lb (121575261); C1GALT1-specific chaperone 1: c1galt1c1 (121535144), 121546018.
3. Thomsen-Friedenreich antigen <=> (Gal)1 (GalNAc)1 (GlcNAc)1 (Ser/Thr)1. UDP-N-acetyl-D-glucosamine + Thomsen-Friedenreich antigen <=> UDP + G00025 (R05912, EC 2.4.1.102). Catalysed by beta-1,3-galactosyl-O-glycosyl-glycoprotein beta-1,6-N-acetylglucosaminyltransferase: 121584073; N-acetylglucosaminyltransferase 3, mucin type: 121569971.
4. From the product of step 1: Tn antigen <=> (GalNAc)1 (GlcNAc)1 (Ser/Thr)1. Reaction R05909. No gene is listed for this step.
5. (GalNAc)1 (GlcNAc)1 (Ser/Thr)1 <=> (GalNAc)1 (GlcNAc)2 (Ser/Thr)1. UDP-N-acetyl-D-glucosamine + G00028 <=> UDP + G00029 (R05915, EC 2.4.1.148). Catalysed by N-acetylglucosaminyltransferase 3, mucin type: 121569971.
6. From the product of step 1: Tn antigen <=> (GalNAc)1 (GlcNAc)1 (Ser/Thr)1. UDP-N-acetyl-D-glucosamine + Tn antigen <=> UDP + G00031 (R05910, EC 2.4.1.102). Catalysed by beta-1,3-galactosyl-O-glycosyl-glycoprotein beta-1,6-N-acetylglucosaminyltransferase: 121584073.

## Reaction sequence 90 (genes listed for only part of it)
1. Ammonia <=> L-Glutamine. ATP + L-Glutamate + Ammonia <=> ADP + Orthophosphate + L-Glutamine (R00253, EC 6.3.1.2). Catalysed by glutamine synthetase: 121533910, 121535285, 121540506, 121580976, 121583311.
2. L-Glutamine <=> Carbamoyl phosphate. 2 ATP + L-Glutamine + HCO3- + H2O <=> 2 ADP + Orthophosphate + L-Glutamate + Carbamoyl phosphate (R00575, EC 6.3.5.5). Catalysed by carbamoyl-phosphate synthase / aspartate carbamoyltransferase / dihydroorotase: cad (121548885), 121552604.
3. Carbamoyl phosphate <=> L-Citrulline. Reaction R01398 (otc), as in step 2 of reaction sequence 29.
4. L-Citrulline <=> N-(L-Arginino)succinate. Reaction R01954 (121541670, 121582504), as in step 3 of reaction sequence 29.
5. N-(L-Arginino)succinate <=> L-Arginine. Reaction R01086 (asl), as in step 4 of reaction sequence 29.
6. L-Arginine <=> CO2 + Ammonia. Reaction R13308. No gene is listed for this step.

## Reaction sequence 91 (genes listed for only part of it)
1. L-Glutamine <=> Carbamoyl phosphate. Reaction R00575 (cad, 121552604), as in step 2 of reaction sequence 90.
2. Carbamoyl phosphate <=> N-Carbamoyl-L-aspartate. Carbamoyl phosphate + L-Aspartate <=> Orthophosphate + N-Carbamoyl-L-aspartate (R01397, EC 2.1.3.2). Catalysed by carbamoyl-phosphate synthase / aspartate carbamoyltransferase / dihydroorotase: cad, 121552604.
3. N-Carbamoyl-L-aspartate <=> (S)-Dihydroorotate. (S)-Dihydroorotate + H2O <=> N-Carbamoyl-L-aspartate (R01993, EC 3.5.2.3). Catalysed by carbamoyl-phosphate synthase / aspartate carbamoyltransferase / dihydroorotase: cad, 121552604.
4. (S)-Dihydroorotate <=> Orotate. (S)-Dihydroorotate + Quinone <=> Orotate + Hydroquinone (R01868, EC 1.3.5.2). Catalysed by dihydroorotate dehydrogenase: 121560440.
5. Orotate + 5-Phospho-alpha-D-ribose 1-diphosphate <=> Orotidine 5'-phosphate. Reaction R01870. No gene is listed for this step.
6. Orotidine 5'-phosphate <=> UMP. Reaction R00965. No gene is listed for this step.

## Reaction sequence 92 (genes listed for only part of it)
1. L-Tyrosine <=> 3-(4-Hydroxyphenyl)pyruvate. L-Tyrosine + 2-Oxoglutarate <=> 3-(4-Hydroxyphenyl)pyruvate + L-Glutamate (R00734, EC 2.6.1.1, 2.6.1.5). Catalysed by tyrosine aminotransferase: 121531815, 121576697; aspartate aminotransferase, cytoplasmic: 121533211, 121547086, 121574926, got1l1 (121587347); aspartate aminotransferase, mitochondrial: 121531881, got2b (121558012), 121576635. Alternatively: L-Tyrosine + H2O + Oxygen <=> 3-(4-Hydroxyphenyl)pyruvate + Ammonia + Hydrogen peroxide (R00729, EC 1.4.3.2). Catalysed by L-amino-acid oxidase: 121532047, 121565117, 121567622.
2. 3-(4-Hydroxyphenyl)pyruvate <=> Homogentisate. Reaction R02521. No gene is listed for this step.
3. Homogentisate <=> 4-Maleylacetoacetate. Homogentisate + Oxygen <=> 4-Maleylacetoacetate (R02519, EC 1.13.11.5). Catalysed by homogentisate 1,2-dioxygenase: 121569338.
4. 4-Maleylacetoacetate <=> 4-Fumarylacetoacetate (R03181, EC 5.2.1.2). Catalysed by maleylacetoacetate isomerase: 121539296.
5. 4-Fumarylacetoacetate <=> Acetoacetate + Fumarate. Reaction R01364. No gene is listed for this step.

## Reaction sequence 93
1. Octanoyl-[acp] <=> [Lipoyl-carrier protein E2]-N6-octanoyl-L-lysine. Octanoyl-[acp] + Lipoyl-carrier protein E2 <=> [Lipoyl-carrier protein E2]-N6-octanoyl-L-lysine + Acyl-carrier protein (R12427, EC 2.3.1.181). Catalysed by lipoyltransferase 1: lipt1.
2. [Lipoyl-carrier protein E2]-N6-octanoyl-L-lysine <=> Enzyme N6-(dihydrolipoyl)lysine. [Lipoyl-carrier protein E2]-N6-octanoyl-L-lysine + [Fe-S] cluster scaffold protein carrying a [4Fe-4S]2+ cluster + 2 S-Adenosyl-L-methionine + 2 Reduced [2Fe-2S] ferredoxin + 8 H+ <=> Enzyme N6-(dihydrolipoyl)lysine + [Fe-S] cluster scaffold protein + 2 Hydrogen sulfide + 4 Fe2+ + 2 L-Methionine + 2 5'-Deoxyadenosine + 2 Oxidized [2Fe-2S] ferredoxin (R12423, EC 2.8.1.8). Catalysed by lipoyl synthase: lias.
3. From the substrate of step 1: Octanoyl-[acp] <=> [Glycine cleavage system H]-N6-octanoyl-L-lysine. Reaction R12428 (121561369), as in step 1 of reaction sequence 72.
4. [Glycine cleavage system H]-N6-octanoyl-L-lysine <=> Dihydrolipoylprotein. Reaction R12424 (lias), as in step 2 of reaction sequence 72.

## Reaction sequence 94 (genes listed for only part of it)
1. Betaine <=> N,N-Dimethylglycine. Reaction R13016. No gene is listed for this step.
2. N,N-Dimethylglycine <=> Sarcosine. Reaction R01565 (121541556, dmgdh), as in step 2 of reaction sequence 73.
3. Sarcosine <=> Glycine. Sarcosine + H2O + Oxygen <=> Glycine + Formaldehyde + Hydrogen peroxide (R00610, EC 1.5.3.1). Catalysed by sarcosine oxidase / L-pipecolate oxidase: pipox (121567754).
4. Glycine <=> L-Serine. Reaction R00945 (shmt2, 121581845, 123481301), as in step 1 of reaction sequence 43.
5. L-Serine <=> Pyruvate. L-Serine <=> Pyruvate + Ammonia (R00220, EC 4.3.1.17, 4.3.1.19). Catalysed by threonine dehydratase: 121553221, 121569295; L-serine/L-threonine ammonia-lyase: 121530911, 121538865, 121584175.

## Reaction sequence 95 (genes listed for only part of it)
1. Pregnenolone <=> 17alpha-Hydroxypregnenolone. Reaction R03783. No gene is listed for this step.
2. 17alpha-Hydroxypregnenolone <=> 17alpha-Hydroxyprogesterone. 17alpha-Hydroxypregnenolone + NAD+ <=> 17alpha-Hydroxyprogesterone + NADH + H+ (R03327, EC 1.1.1.145, 5.3.3.1). Catalysed by 3beta-hydroxy-Delta5-steroid dehydrogenase / steroid Delta-isomerase: hsd3b1.
3. 17alpha-Hydroxyprogesterone <=> 5alpha-Pregnan-17alpha-ol-3,20-dione. 5alpha-Pregnan-17alpha-ol-3,20-dione + NADP+ <=> 17alpha-Hydroxyprogesterone + NADPH + H+ (R13215, EC 1.3.1.22). Catalysed by 3-oxo-5-alpha-steroid 4-dehydrogenase 1: srd5a1.
4. 5alpha-Pregnan-17alpha-ol-3,20-dione <=> 5alpha-Pregnane-3alpha,17alpha-diol-20-one. Reaction R13216 or R13217. No gene is listed for this step.
5. 5alpha-Pregnane-3alpha,17alpha-diol-20-one <=> Androsterone. Reaction R13218. No gene is listed for this step.
6. Androsterone <=> Androstan-3alpha,17beta-diol. Androsterone + NADPH + H+ <=> Androstan-3alpha,17beta-diol + NADP+ (R13219, EC 1.1.1.64). Catalysed by testosterone 17beta-dehydrogenase (NADP+): 121557519, hsd17b3.
7. Androstan-3alpha,17beta-diol <=> Dihydrotestosterone. Androstan-3alpha,17beta-diol + NAD+ <=> Dihydrotestosterone + NADH + H+ (R04330, EC 1.1.1.-). Catalysed by 11-cis-retinol dehydrogenase / 3alpha-hydroxysteroid dehydrogenase: rdh5 (121574737).

## Reaction sequence 96 (genes listed for only part of it)
1. UMP <=> UDP. ATP + UMP <=> ADP + UDP (R00158, EC 2.7.4.14). Catalysed by UMP-CMP kinase 2, mitochondrial: cmpk2 (121545098).
2. UDP <=> UTP. ATP + UDP <=> ADP + UTP (R00156, EC 2.7.4.6). Catalysed by nucleoside-diphosphate kinase: nme2a, nme6, 121550271, 121569480, 121569643, 121575808, nme7, 121582722; adenylate/nucleoside-diphosphate kinase: ak9.
3. UTP <=> CTP. Reaction R00571 or R00573. No gene is listed for this step.
4. CTP <=> CDP. ATP + CDP <=> ADP + CTP (R00570, EC 2.7.4.6). Catalysed by nucleoside-diphosphate kinase: nme2a, nme6, 121550271, 121569480, 121569643, 121575808, nme7, 121582722; adenylate/nucleoside-diphosphate kinase: ak9.

## Reaction sequence 97 (genes listed for only part of it)
1. Putrescine <=> N-Acetylputrescine. Reaction R01156. No gene is listed for this step.
2. N-Acetylputrescine <=> N4-Acetylaminobutanal. N-Acetylputrescine + H2O + Oxygen <=> N4-Acetylaminobutanal + Ammonia + Hydrogen peroxide (R04025, EC 1.4.3.4). Catalysed by monoamine oxidase: 121536585, maoa (121554721), si:ch211-127i16.2 (121582443).
3. N4-Acetylaminobutanal <=> 4-Acetamidobutanoate. N4-Acetylaminobutanal + NAD+ + H2O <=> 4-Acetamidobutanoate + NADH + H+ (R05050, EC 1.2.1.3). Catalysed by aldehyde dehydrogenase (NAD+): 121543045, aldh16a1 (121550365), 121555682, 121567675, 121570258, aldh3a2b (121579752), 121585995, 121586707, 123481170, 123492857; aldehyde dehydrogenase family 9 member A1: 121533848, aldh9a1b (121535589); aldehyde dehydrogenase family 7 member A1: aldh7a1.
4. 4-Acetamidobutanoate <=> 4-Aminobutanoate. Reaction R01987. No gene is listed for this step.

## Reaction sequence 98 (genes listed for only part of it)
1. Cholic acid <=> Choloyl-CoA. Reaction R02794. No gene is listed for this step.
2. Choloyl-CoA <=> Taurocholate. Choloyl-CoA + Taurine <=> CoA + Taurocholate (R03720, EC 2.3.1.65). Catalysed by bile acid-CoA:amino acid N-acyltransferase: 121577792.
3. From the product of step 1: Choloyl-CoA <=> Glycocholate. Choloyl-CoA + Glycine <=> CoA + Glycocholate (R03718, EC 2.3.1.65). Catalysed by bile acid-CoA:amino acid N-acyltransferase: 121577792.

## Reaction sequence 99 (genes listed for only part of it)
1. Phosphatidate <=> CDP-diacylglycerol. CTP + Phosphatidate <=> Diphosphate + CDP-diacylglycerol (R01799, EC 2.7.7.41). Catalysed by phosphatidate cytidylyltransferase: 121530693, 121584482, 121585027, 121587263.
2. CDP-diacylglycerol <=> Phosphatidylserine. Reaction R01800. No gene is listed for this step.
3. Phosphatidylserine <=> Phosphatidylethanolamine. Phosphatidylserine <=> Phosphatidylethanolamine + CO2 (R02055, EC 4.1.1.65). Catalysed by phosphatidylserine decarboxylase: pisd (121541575), 121582628.

## Reaction sequence 100 (genes listed for only part of it)
1. myo-Inositol <=> D-Glucuronate. myo-Inositol + Oxygen <=> D-Glucuronate + H2O (R01184, EC 1.13.99.1). Catalysed by inositol oxygenase: miox (121531970).
2. D-Glucuronate <=> D-Glucuronate 1-phosphate. ATP + D-Glucuronate <=> ADP + D-Glucuronate 1-phosphate (R01476, EC 2.7.1.43). Catalysed by glucuronokinase: 121567574.
3. D-Glucuronate 1-phosphate <=> UDP-glucuronate. Reaction R01381. No gene is listed for this step.

## Further reactions
- 4-Cholesten-7alpha,12alpha-diol-3-one <=> 7alpha,12alpha-Dihydroxy-5beta-cholestan-3-one. 7alpha,12alpha-Dihydroxy-5beta-cholestan-3-one + NADP+ <=> 4-Cholesten-7alpha,12alpha-diol-3-one + NADPH + H+ (R04823, EC 1.3.1.3). Catalysed by 3-oxo-5-beta-steroid 4-dehydrogenase: 121531721.
- (25R)-3alpha,7alpha,12alpha-Trihydroxy-5beta-cholestan-26-oyl-CoA <=> (25S)-3alpha,7alpha,12alpha-Trihydroxy-5beta-cholestan-26-oyl-CoA (R08734, EC 5.1.99.4). Catalysed by alpha-methylacyl-CoA racemase: amacr (121582208).
- Choloyl-CoA <=> Cholic acid. Choloyl-CoA + H2O <=> Cholic acid + CoA (R07296, EC 3.1.2.27). Catalysed by bile acid-CoA:amino acid N-acyltransferase: 121577792; acyl-CoA thioesterase 8: acot8 (121575384).
- 7alpha-Hydroxycholest-4-en-3-one <=> 7alpha-Hydroxy-5beta-cholestan-3-one. 7alpha-Hydroxy-5beta-cholestan-3-one + NADP+ <=> 7alpha-Hydroxycholest-4-en-3-one + NADPH + H+ (R04817, EC 1.3.1.3). Catalysed by 3-oxo-5-beta-steroid 4-dehydrogenase: 121531721.
- (25R)-3alpha,7alpha-Dihydroxy-5beta-cholestanoyl-CoA <=> (25S)-3alpha,7alpha-Dihydroxy-5beta-cholestanoyl-CoA (R08739, EC 5.1.99.4). Catalysed by alpha-methylacyl-CoA racemase: amacr.
- Chenodeoxycholoyl-CoA <=> Chenodeoxycholate. Chenodeoxycholate + CoA <=> Chenodeoxycholoyl-CoA + H2O (R03974, EC 3.1.2.27). Catalysed by bile acid-CoA:amino acid N-acyltransferase: 121577792; acyl-CoA thioesterase 8: acot8.
- 4alpha-Methylfecosterol <=> 24-Methylenelophenol (R07484, EC 5.3.3.5). Catalysed by cholestenol Delta-isomerase: 121563300.
- Delta7-Avenasterol <=> 5-Dehydroavenasterol. Delta7-Avenasterol + 2 Ferrocytochrome b5 + Oxygen + 2 H+ <=> 5-Dehydroavenasterol + 2 Ferricytochrome b5 + 2 H2O (R07486, EC 1.14.19.20). Catalysed by Delta7-sterol 5-desaturase: 121553736, sc5d.
- Isofucosterol <=> beta-Sitosterol. Isofucosterol + NADPH + H+ <=> beta-Sitosterol + NADP+ (R07488, EC 1.3.1.-). Catalysed by Delta24-sterol reductase: dhcr24.
- Episterol <=> 5-Dehydroepisterol. Episterol + 2 Ferrocytochrome b5 + Oxygen + 2 H+ <=> 5-Dehydroepisterol + 2 Ferricytochrome b5 + 2 H2O (R07491, EC 1.14.19.20). Catalysed by Delta7-sterol 5-desaturase: 121553736, sc5d.
- 24-Methylenecholesterol <=> Campesterol. 24-Methylenecholesterol + NADPH + H+ <=> Campesterol + NADP+ (R07493, EC 1.3.1.-). Catalysed by Delta24-sterol reductase: dhcr24.
- (3S)-Citramalyl-CoA <=> Acetyl-CoA + Pyruvate (R00237, EC 4.1.3.25). Catalysed by (S)-citramalyl-CoA lyase: clybl (121536611).
- OPC8-CoA <=> trans-2-Enoyl-OPC8-CoA. OPC8-CoA + FAD <=> trans-2-Enoyl-OPC8-CoA + FADH2 (R07888, EC 1.3.3.6). Catalysed by acyl-CoA oxidase: 121533265, 121534021, acox3.
- 3-Oxo-OPC8-CoA <=> OPC6-CoA. OPC6-CoA + Acetyl-CoA <=> CoA + 3-Oxo-OPC8-CoA (R07891, EC 2.3.1.16). Catalysed by acetyl-CoA acyltransferase 1: acaa1.
- OPC6-CoA <=> trans-2-Enoyl-OPC6-CoA. OPC6-CoA + FAD <=> trans-2-Enoyl-OPC6-CoA + FADH2 (R07892, EC 1.3.3.6). Catalysed by acyl-CoA oxidase: 121533265, 121534021, acox3.
- 3-Oxo-OPC6-CoA <=> OPC4-CoA. OPC4-CoA + Acetyl-CoA <=> CoA + 3-Oxo-OPC6-CoA (R07895, EC 2.3.1.16). Catalysed by acetyl-CoA acyltransferase 1: acaa1.
- OPC4-CoA <=> trans-2-Enoyl-OPC4-CoA. OPC4-CoA + FAD <=> trans-2-Enoyl-OPC4-CoA + FADH2 (R07896, EC 1.3.3.6). Catalysed by acyl-CoA oxidase: 121533265, 121534021, acox3.
- 3-Oxo-OPC4-CoA <=> (+)-7-Isojasmonic acid CoA. (+)-7-Isojasmonic acid CoA + Acetyl-CoA <=> CoA + 3-Oxo-OPC4-CoA (R07899, EC 2.3.1.16). Catalysed by acetyl-CoA acyltransferase 1: acaa1.
- Pyruvate <=> Oxaloacetate. ATP + Pyruvate + HCO3- <=> ADP + Orthophosphate + Oxaloacetate (R00344, EC 6.4.1.1). Catalysed by pyruvate carboxylase: 121541827, 121554136, 121579479.
- Citrate <=> Acetyl-CoA. ATP + Citrate + CoA <=> ADP + Orthophosphate + Acetyl-CoA + Oxaloacetate (R00352, EC 2.3.3.8). Catalysed by ATP citrate (pro-S)-lyase: 121547175, 121569591, 123482610, 123482612.
- (2S)-Ethylmalonyl-CoA <=> (2R)-Ethylmalonyl-CoA (R09979, EC 5.1.99.1). Catalysed by methylmalonyl-CoA/ethylmalonyl-CoA epimerase: 121559311, 121560434.
- 2-Oxoglutarate <=> L-Glutamate. L-Glutamate + NADP+ + H2O <=> 2-Oxoglutarate + Ammonia + NADPH + H+ (R00248, EC 1.4.1.3). Catalysed by glutamate dehydrogenase (NAD(P)+): 121547373, 121553431, 121569740, 121585929.
- D-Erythrose 4-phosphate + Glycerone phosphate <=> Sedoheptulose 1,7-bisphosphate. Sedoheptulose 1,7-bisphosphate <=> Glycerone phosphate + D-Erythrose 4-phosphate (R01829, EC 4.1.2.13). Catalysed by fructose-bisphosphate aldolase, class I: 121542077, 121544401, 121547162, aldoaa, 121567048, 121568388, 121572718, 121579853, 123491222.
- 3-Methyl-2-oxobutanoic acid <=> L-Valine. L-Valine + 2-Oxoglutarate <=> 3-Methyl-2-oxobutanoic acid + L-Glutamate (R01214, EC 2.6.1.42). Catalysed by branched-chain amino acid aminotransferase: 121543633, 121551371, 121568925, 121575696.
- (S)-3-Methyl-2-oxopentanoic acid <=> L-Isoleucine. L-Isoleucine + 2-Oxoglutarate <=> (S)-3-Methyl-2-oxopentanoic acid + L-Glutamate (R02199, EC 2.6.1.42). Catalysed by branched-chain amino acid aminotransferase: 121543633, 121551371, 121568925, 121575696.
- D-Glycerate <=> 2-Phospho-D-glycerate. D-Glycerate + ATP <=> 2-Phospho-D-glycerate + ADP (R08572, EC 2.7.1.165). Catalysed by glycerate 2-kinase: glyctk (121574850).
- L-Glutamate <=> L-Glutamyl-tRNA(Glu). tRNA(Glu) + L-Glutamate + ATP <=> L-Glutamyl-tRNA(Glu) + Diphosphate + AMP (R05578, EC 6.1.1.17). Catalysed by glutamyl-tRNA synthetase: ears2 (121575000); bifunctional glutamyl/prolyl-tRNA synthetase: 121539666, eprs1 (121545193).
- Malonyl-[acp] methyl ester <=> 3-Ketoglutaryl-[acp] methyl ester. Malonyl-[acp] methyl ester + Malonyl-[acyl-carrier protein] <=> 3-Ketoglutaryl-[acp] methyl ester + CO2 + Acyl-carrier protein (R10115, EC 2.3.1.179). Catalysed by 3-oxoacyl-[acyl-carrier-protein] synthase II: 121572898, 121585615.
- Glutaryl-[acp] methyl ester <=> 3-Ketopimeloyl-[acp] methyl ester. Glutaryl-[acp] methyl ester + Malonyl-[acyl-carrier protein] <=> 3-Ketopimeloyl-[acp] methyl ester + CO2 + Acyl-carrier protein (R10119, EC 2.3.1.179). Catalysed by 3-oxoacyl-[acyl-carrier-protein] synthase II: 121572898, 121585615.
- alpha-D-Sedoheptulopyranose 7-phosphate <=> 2-epi-5-epi-Valiolone. alpha-D-Sedoheptulopyranose 7-phosphate <=> 2-epi-5-epi-Valiolone + Orthophosphate (R10937, EC 4.2.3.152). Catalysed by 2-epi-5-epi-valiolone synthase: 121575038.
- Dodecanoyl-[acyl-carrier protein] <=> Dodecanoic acid. Dodecanoyl-[acyl-carrier protein] + H2O <=> Acyl-carrier protein + Dodecanoic acid (R04014, EC 3.1.2.21). Catalysed by medium-chain acyl-[acyl-carrier-protein] hydrolase: olah (121586277).
- Uridine <=> alpha-D-Ribose 1-phosphate. Uridine + Orthophosphate <=> Uracil + alpha-D-Ribose 1-phosphate (R01876, EC 2.4.2.3). Catalysed by uridine phosphorylase: 121542797, 121551912.
- Riboflavin <=> FMN. ATP + Riboflavin <=> ADP + FMN (R00549, EC 2.7.1.26). Catalysed by riboflavin kinase: 121551984, 121584549.
- FMN <=> FAD. ATP + FMN <=> Diphosphate + FAD (R00161, EC 2.7.7.2). Catalysed by FAD synthetase: 121543200, 121543779.
- 5-Methoxy-2-methyl-3-(all-trans-polyprenyl)benzene-1,4-diol <=> 3-Demethylubiquinol. 5-Methoxy-2-methyl-3-(all-trans-polyprenyl)benzene-1,4-diol + Reduced acceptor + Oxygen <=> 3-Demethylubiquinol + Acceptor + H2O (R12067, EC 1.14.99.60). Catalysed by 3-demethoxyubiquinol 3-hydroxylase: coq7.
- L-Cystathionine <=> L-Homocysteine. L-Cystathionine + H2O <=> L-Homocysteine + Ammonia + Pyruvate (R01286, EC 4.4.1.13). Catalysed by kynurenine---oxoglutarate transaminase / cysteine-S-conjugate beta-lyase / glutamine---phenylpyruvate transaminase: 121534148, kyat1 (121582103).
- L-Homocysteine <=> L-Methionine. 5-Methyltetrahydrofolate + L-Homocysteine <=> Tetrahydrofolate + L-Methionine (R00946, EC 2.1.1.13). Catalysed by 5-methyltetrahydrofolate--homocysteine methyltransferase: 121578450.
- Cob(II)yrinate a,c diamide <=> Adenosyl cobyrinate a,c diamide. 2 ATP + 2 Cob(II)yrinate a,c diamide + [Reduced NADPH---hemoprotein reductase] <=> 2 Triphosphate + 2 Adenosyl cobyrinate a,c diamide + [Oxidized NADPH---hemoprotein reductase] (R12184, EC 2.5.1.17). Catalysed by cob(I)alamin adenosyltransferase: 121550409, mmab (121584527).
- 5-Carboxy-2-pentenoyl-CoA <=> (3S)-3-Hydroxyadipyl-CoA. 5-Carboxy-2-pentenoyl-CoA + H2O <=> (3S)-3-Hydroxyadipyl-CoA (R06942, EC 4.2.1.17). Catalysed by enoyl-CoA hydratase: echs1; enoyl-CoA hydratase / 3-hydroxyacyl-CoA dehydrogenase / 3,2-trans-enoyl-CoA isomerase: ehhadh; enoyl-CoA hydratase / long-chain 3-hydroxyacyl-CoA dehydrogenase: hadhab, 121544655.
- (3S)-3-Hydroxyadipyl-CoA <=> 3-Oxoadipyl-CoA. (3S)-3-Hydroxyadipyl-CoA + NAD+ <=> 3-Oxoadipyl-CoA + NADH + H+ (R06941, EC 1.1.1.35). Catalysed by 3-hydroxyacyl-CoA dehydrogenase: hadh; enoyl-CoA hydratase / 3-hydroxyacyl-CoA dehydrogenase / 3,2-trans-enoyl-CoA isomerase: ehhadh.
- Coproporphyrin III <=> Fe-coproporphyrin III. Fe-coproporphyrin III + 2 H+ <=> Coproporphyrin III + Fe2+ (R11329, EC 4.99.1.9). Catalysed by protoporphyrin/coproporphyrin ferrochelatase: fech.
- Nicotinate D-ribonucleotide <=> Deamino-NAD+. ATP + Nicotinate D-ribonucleotide <=> Diphosphate + Deamino-NAD+ (R03005, EC 2.7.7.1, 2.7.7.18). Catalysed by nicotinamide mononucleotide adenylyltransferase: nmnat2 (121535201), 121538388, nmnat1 (121538389), nmnat3 (121580780), 121580898.
- D-Fructose 6-phosphate <=> D-Mannose 6-phosphate. D-Mannose 6-phosphate <=> D-Fructose 6-phosphate (R00772, EC 5.3.1.8). Catalysed by mannose-6-phosphate isomerase: 121532113, 121540805.
- L-Galactose <=> L-Galactono-1,4-lactone. L-Galactose + NAD+ <=> L-Galactono-1,4-lactone + NADH + H+ (R07675, EC 1.1.1.122). Catalysed by D-threo-aldose 1-dehydrogenase: 121568937.
- Oxaloacetate <=> L-Aspartate. L-Aspartate + 2-Oxoglutarate <=> Oxaloacetate + L-Glutamate (R00355, EC 2.6.1.1). Catalysed by aspartate aminotransferase, cytoplasmic: 121533211, 121547086, 121574926, got1l1; aspartate aminotransferase, mitochondrial: 121531881, got2b, 121576635.
- Pyruvate <=> L-Alanine. L-Alanine + 2-Oxoglutarate <=> Pyruvate + L-Glutamate (R00258, EC 2.6.1.2). Catalysed by alanine transaminase: 121532958, 121534647, gpt (121535559), 121548324, 121549866, 121569225, 121581070, 121582327.
- L-Glutamate <=> N-Acetyl-L-glutamate. Acetyl-CoA + L-Glutamate <=> CoA + N-Acetyl-L-glutamate (R00259, EC 2.3.1.1). Catalysed by N-acetylglutamate synthase: 121550493, 121569685.
- 7,8-Dihydroneopterin 3'-triphosphate <=> 6-Carboxy-5,6,7,8-tetrahydropterin. 7,8-Dihydroneopterin 3'-triphosphate + H2O <=> 6-Carboxy-5,6,7,8-tetrahydropterin + Acetaldehyde + Triphosphate (R09959, EC 4.1.2.50). Catalysed by 6-pyruvoyltetrahydropterin/6-carboxytetrahydropterin synthase: pts, 121581361.
- Acetate <=> Acetyl-CoA. ATP + Acetate + CoA <=> AMP + Diphosphate + Acetyl-CoA (R00235, EC 6.2.1.1). Catalysed by acetyl-CoA synthetase: 121538173, 121545501, 121548577, acss1 (121553367), 121580557.
- L-Gulonate <=> L-Gulono-1,4-lactone. L-Gulono-1,4-lactone + H2O <=> L-Gulonate (R02933, EC 3.1.1.17). Catalysed by gluconolactonase: rgn (121575649).
- 2-Oxo-3-hydroxy-4-phosphobutanoate <=> O-Phospho-4-hydroxy-L-threonine. O-Phospho-4-hydroxy-L-threonine + 2-Oxoglutarate <=> 2-Oxo-3-hydroxy-4-phosphobutanoate + L-Glutamate (R05085, EC 2.6.1.52). Catalysed by phosphoserine aminotransferase: psat1.
- Pyridoxine phosphate <=> Pyridoxal phosphate. Pyridoxine phosphate + Oxygen <=> Hydrogen peroxide + Pyridoxal phosphate (R00278, EC 1.4.3.5). Catalysed by pyridoxamine 5'-phosphate oxidase: pnpo (121546354), 121547279.
- Thiamin monophosphate <=> Thiamine. Thiamin monophosphate + H2O <=> Thiamine + Orthophosphate (R02135, EC 3.1.3.1, 3.1.3.2). Catalysed by alkaline phosphatase: alp3, alpi.2; low molecular weight phosphotyrosine protein phosphatase: acp1 (121548796).
- Thiamine <=> Thiamin diphosphate. ATP + Thiamine <=> AMP + Thiamin diphosphate (R00619, EC 2.7.6.2). Catalysed by thiamine pyrophosphokinase: tpk1 (121549769), 121570176.
- L-Tryptophan <=> Tryptamine. L-Tryptophan <=> Tryptamine + CO2 (R00685, EC 4.1.1.105, 4.1.1.28). Catalysed by aromatic-L-amino-acid/L-tryptophan decarboxylase: 121570070.
- 2-trans,6-trans-Farnesal <=> Farnesoic acid. 2-trans,6-trans-Farnesal + NAD+ + H2O <=> Farnesoic acid + NADH + H+ (R08146, EC 1.2.1.3). Catalysed by aldehyde dehydrogenase (NAD+): 121543045, aldh16a1, 121555682, 121567675, 121570258, aldh3a2b, 121585995, 121586707, 123481170, 123492857.
- L-Threonine <=> 2-Oxobutanoate. L-Threonine <=> 2-Oxobutanoate + Ammonia (R00996, EC 4.3.1.19). Catalysed by threonine dehydratase: 121553221, 121569295; L-serine/L-threonine ammonia-lyase: 121530911, 121538865, 121584175.
- L-Cystathionine <=> L-Cysteine. L-Cystathionine + H2O <=> L-Cysteine + Ammonia + 2-Oxobutanoate (R01001, EC 4.4.1.1). Catalysed by cystathionine gamma-lyase: 121533631, 121576833.
- L-Tyrosine <=> Tyramine. L-Tyrosine <=> Tyramine + CO2 (R00736, EC 4.1.1.28). Catalysed by aromatic-L-amino-acid/L-tryptophan decarboxylase: 121570070.
- (2R)-3-Sulfolactate <=> 3-Sulfopyruvate. (2R)-3-Sulfolactate + NAD+ <=> 3-Sulfopyruvate + NADH + H+ (R07136, EC 1.1.1.37). Catalysed by malate dehydrogenase: 121533178, mdh1ab; malate dehydrogenase: 121550415, 121579383.
- N-Acetylornithine <=> L-Ornithine. N-Acetylornithine + H2O <=> Acetate + L-Ornithine (R00669, EC 3.5.1.14). Catalysed by aminoacylase: 121575493.
- L-Aspartate <=> beta-Alanine. L-Aspartate <=> beta-Alanine + CO2 (R00489, EC 4.1.1.11, 4.1.1.15). Catalysed by glutamate decarboxylase: gad3, 121535240, gad1b, gad1a, 121552360, gad2, 121581181; sulfinoalanine decarboxylase / aspartate 1-decarboxylase: 121542582, 121553546, 121556720, 121569256.
- Acetoacetate <=> (R)-3-Hydroxybutanoate. (R)-3-Hydroxybutanoate + NAD+ <=> Acetoacetate + NADH + H+ (R01361, EC 1.1.1.30). Catalysed by 3-hydroxybutyrate dehydrogenase: 121549635.
- Spermine <=> 3-Aminopropanal. Spermine + Oxygen + H2O <=> Spermidine + 3-Aminopropanal + Hydrogen peroxide (R09076, EC 1.5.3.16). Catalysed by spermine oxidase: smox (121535975).
- 3-Aminopropanal <=> beta-Alanine. 3-Aminopropanal + NAD+ + H2O <=> beta-Alanine + NADH + H+ (R00904, EC 1.2.1.3, 1.2.1.5). Catalysed by aldehyde dehydrogenase (NAD+): 121543045, aldh16a1, 121555682, 121567675, 121570258, aldh3a2b, 121585995, 121586707, 123481170, 123492857; aldehyde dehydrogenase (NAD(P)+): 121550413, aldh3b4 (121584526), 123482507, 123482527; aldehyde dehydrogenase family 9 member A1: 121533848, aldh9a1b; aldehyde dehydrogenase family 7 member A1: aldh7a1.
- dTDP-glucose <=> dTDP-4-oxo-6-deoxy-D-glucose. dTDP-glucose <=> dTDP-4-oxo-6-deoxy-D-glucose + H2O (R06513, EC 4.2.1.46). Catalysed by dTDP-glucose 4,6-dehydratase: 121558693.
- N-Acetyl-alpha-D-galactosamine 1-phosphate <=> UDP-N-acetyl-D-galactosamine. UTP + N-Acetyl-alpha-D-galactosamine 1-phosphate <=> Diphosphate + UDP-N-acetyl-D-galactosamine (R10183, EC 2.7.7.83). Catalysed by UDP-N-acetylglucosamine/UDP-N-acetylgalactosamine diphosphorylase: 121533940, 121540133, uap1l1.
- Cortisol <=> Cortisone. Cortisol + NADP+ <=> Cortisone + NADPH + H+ (R02836, EC 1.1.1.146). Catalysed by corticosteroid 11-beta-dehydrogenase isozyme 1: 121533543, hsd11b1lb (121534695), 121539915.
- Glycerone <=> Glycerone phosphate. ATP + Glycerone <=> ADP + Glycerone phosphate (R01011, EC 2.7.1.29). Catalysed by triose/dihydroxyacetone kinase / FAD-AMP lyase (cyclizing): tkfc (121571078).
- (S)-Malate <=> Pyruvate + CO2. (S)-Malate + NADP+ <=> Pyruvate + CO2 + NADPH + H+ (R00216, EC 1.1.1.40). Catalysed by malate dehydrogenase (oxaloacetate-decarboxylating)(NADP+): 121536572, me3 (121554405), 121555943.
- Sulfate <=> Adenylyl sulfate. ATP + Sulfate <=> Diphosphate + Adenylyl sulfate (R00529, EC 2.7.7.4). Catalysed by 3'-phosphoadenosine 5'-phosphosulfate synthase: 121533229, 121553347, 121580651.
- Adenylyl sulfate <=> 3'-Phosphoadenylyl sulfate. ATP + Adenylyl sulfate <=> ADP + 3'-Phosphoadenylyl sulfate (R00509, EC 2.7.1.25). Catalysed by 3'-phosphoadenosine 5'-phosphosulfate synthase: 121533229, 121553347, 121580651.
- 2,5-Dioxopentanoate <=> 2-Oxoglutarate. 2,5-Dioxopentanoate + NADP+ + H2O <=> 2-Oxoglutarate + NADPH + H+ (R00264, EC 1.2.1.3). Catalysed by aldehyde dehydrogenase (NAD+): 121543045, aldh16a1, 121555682, 121567675, 121570258, aldh3a2b, 121585995, 121586707, 123481170, 123492857.
- L-Ornithine <=> L-Glutamate 5-semialdehyde. L-Ornithine + 2-Oxoglutarate <=> L-Glutamate 5-semialdehyde + L-Glutamate (R00667, EC 2.6.1.13). Catalysed by ornithine--oxo-acid transaminase: 121578336.
- Phenylpyruvate <=> L-Phenylalanine. L-Phenylalanine + 2-Oxoglutarate <=> Phenylpyruvate + L-Glutamate (R00694, EC 2.6.1.1, 2.6.1.5). Catalysed by tyrosine aminotransferase: 121531815, 121576697; aspartate aminotransferase, cytoplasmic: 121533211, 121547086, 121574926, got1l1; aspartate aminotransferase, mitochondrial: 121531881, got2b, 121576635.
- L-Glutamate 5-semialdehyde <=> L-Glutamate. L-Glutamate 5-semialdehyde + NADP+ + H2O <=> L-Glutamate + NADPH + H+ (R13148, EC 1.2.1.88). Catalysed by 1-pyrroline-5-carboxylate dehydrogenase: 121575362, 121577711.
- D-Mannose 6-phosphate <=> 3-Deoxy-D-glycero-D-galacto-non-2-ulopyranosonate 9-phosphate. Phosphoenolpyruvate + D-Mannose 6-phosphate + H2O <=> 3-Deoxy-D-glycero-D-galacto-non-2-ulopyranosonate 9-phosphate + Orthophosphate (R11439, EC 2.5.1.132). Catalysed by sialic acid synthase: 121534521, 121535761, 121535762.
- 3-Deoxy-D-glycero-D-galacto-non-2-ulopyranosonate <=> CMP-3-deoxy-D-glycero-D-galacto-non-2-ulopyranosonate. CTP + 3-Deoxy-D-glycero-D-galacto-non-2-ulopyranosonate <=> Diphosphate + CMP-3-deoxy-D-glycero-D-galacto-non-2-ulopyranosonate (R11441, EC 2.7.7.92). Catalysed by N-acylneuraminate/3-deoxy-D-glycero-D-galacto-nononate cytidylyltransferase: 121535763, 121557235, 121557236, 121561191.
- UDP-glucuronate <=> UDP-D-xylose. UDP-glucuronate <=> UDP-D-xylose + CO2 (R01384, EC 4.1.1.35). Catalysed by UDP-glucuronate decarboxylase: uxs1 (121536553), 121556335.
- N-Acetyl-D-glucosamine <=> N-Acetyl-D-glucosamine 6-phosphate. ATP + N-Acetyl-D-glucosamine <=> ADP + N-Acetyl-D-glucosamine 6-phosphate (R01201, EC 2.7.1.59). Catalysed by N-acetylglucosamine kinase: nagk (121558848).
- L-Ornithine <=> Putrescine. L-Ornithine <=> Putrescine + CO2 (R00670, EC 4.1.1.17). Catalysed by ornithine decarboxylase: 121539434, 121544790.

Name of this pathway: Metabolic pathways - Coregonus clupeaformis (lake whitefish)
KEGG pathway cclu01100
